# 2-Oxocarboxylic acid metabolism - Bacillus amyloliquefaciens XH7
KEGG pathway bxh01210
Organism: Bacillus amyloliquefaciens XH7 (Prokaryotes > Bacteria > Bacilli > Bacillus)
Genes are placed on KEGG's reference pathway by orthology. The organism may not use every step.
Class: Pathway map

[Valine/isoleucine biosynthesis, pyruvate => valine / 2-oxobutanoate => isoleucine (module M00019, complete in this genome)]
Step 1: Pyruvate => (S)-2-Acetolactate. (S)-2-Acetolactate + CO2 <=> 2 Pyruvate (R00226, EC 2.2.1.6). Catalysed by acetolactate synthase I/II/III large subunit: ilvB (BAXH7_02846), alsS (BAXH7_03730); acetolactate synthase I/III small subunit: ilvH (BAXH7_02845).
Step 2: (S)-2-Acetolactate <=> 3-Hydroxy-3-methyl-2-oxobutanoic acid (R05071, EC 1.1.1.86). Catalysed by ketol-acid reductoisomerase: ilvC (BAXH7_02844).
Step 3: 3-Hydroxy-3-methyl-2-oxobutanoic acid => (R)-2,3-Dihydroxy-3-methylbutanoate. (R)-2,3-Dihydroxy-3-methylbutanoate + NADP+ <=> 3-Hydroxy-3-methyl-2-oxobutanoic acid + NADPH + H+ (R04440, EC 1.1.1.86). Catalysed by ketol-acid reductoisomerase: ilvC.
Alternative to steps 2-3: (S)-2-Acetolactate => (R)-2,3-Dihydroxy-3-methylbutanoate. (R)-2,3-Dihydroxy-3-methylbutanoate + NADP+ <=> (S)-2-Acetolactate + NADPH + H+ (R04439, EC 1.1.1.86). Catalysed by ketol-acid reductoisomerase: ilvC.
Step 4: (R)-2,3-Dihydroxy-3-methylbutanoate => 3-Methyl-2-oxobutanoic acid. (R)-2,3-Dihydroxy-3-methylbutanoate <=> 3-Methyl-2-oxobutanoic acid + H2O (R04441, EC 4.2.1.9). Catalysed by dihydroxy-acid dehydratase: ilvD (BAXH7_01437).
Step 5: 3-Methyl-2-oxobutanoic acid <=> L-Valine. L-Valine + 2-Oxoglutarate <=> 3-Methyl-2-oxobutanoic acid + L-Glutamate (R01214, EC 2.6.1.42). Catalysed by branched-chain amino acid aminotransferase: ybgE (BAXH7_00232), ywaA (BAXH7_03998).
Step 6: New starting compound: 2-Oxobutanoate => (S)-2-Aceto-2-hydroxybutanoate. Pyruvate + 2-Oxobutanoate <=> (S)-2-Aceto-2-hydroxybutanoate + CO2 (R08648, EC 2.2.1.6). Catalysed by acetolactate synthase I/II/III large subunit: ilvB, alsS; acetolactate synthase I/III small subunit: ilvH.
Step 7: (S)-2-Aceto-2-hydroxybutanoate <=> (R)-3-Hydroxy-3-methyl-2-oxopentanoate (R05069, EC 1.1.1.86). Catalysed by ketol-acid reductoisomerase: ilvC.
Step 8: (R)-3-Hydroxy-3-methyl-2-oxopentanoate => (R)-2,3-Dihydroxy-3-methylpentanoate. (R)-2,3-Dihydroxy-3-methylpentanoate + NADP+ <=> (R)-3-Hydroxy-3-methyl-2-oxopentanoate + NADPH + H+ (R05068, EC 1.1.1.86). Catalysed by ketol-acid reductoisomerase: ilvC.
Step 9: (R)-2,3-Dihydroxy-3-methylpentanoate => (S)-3-Methyl-2-oxopentanoic acid. (R)-2,3-Dihydroxy-3-methylpentanoate <=> (S)-3-Methyl-2-oxopentanoic acid + H2O (R05070, EC 4.2.1.9). Catalysed by dihydroxy-acid dehydratase: ilvD.
Step 10: (S)-3-Methyl-2-oxopentanoic acid <=> L-Isoleucine. L-Isoleucine + 2-Oxoglutarate <=> (S)-3-Methyl-2-oxopentanoic acid + L-Glutamate (R02199, EC 2.6.1.42). Catalysed by branched-chain amino acid aminotransferase: ybgE, ywaA.

[Citrate cycle, first carbon oxidation, oxaloacetate => 2-oxoglutarate (module M00010, complete in this genome)]
Step 1: Oxaloacetate + Acetyl-CoA => Citrate. Citrate + CoA <=> Acetyl-CoA + H2O + Oxaloacetate (R00351, EC 2.3.3.1, 2.3.3.5). Catalysed by citrate synthase: citA (BAXH7_00921), mmgD (BAXH7_02523); 2-methylcitrate synthase: citZ (BAXH7_02930).
Step 2: Citrate => Isocitrate. Citrate <=> cis-Aconitate + H2O (R01325, EC 4.2.1.3). Catalysed by aconitate hydratase A / 2-methylisocitrate dehydratase: citB (BAXH7_01650). Then: Isocitrate <=> cis-Aconitate + H2O (R01900, EC 4.2.1.3). Catalysed by aconitate hydratase A / 2-methylisocitrate dehydratase: citB. Alternatively: Citrate <=> Isocitrate (R01324, EC 4.2.1.3). Catalysed by aconitate hydratase A / 2-methylisocitrate dehydratase: citB.
Step 3: Isocitrate => 2-Oxoglutarate. Isocitrate + NADP+ <=> Oxalosuccinate + NADPH + H+ (R01899, EC 1.1.1.42). Catalysed by isocitrate dehydrogenase: icd (BAXH7_02929). Then: Oxalosuccinate <=> 2-Oxoglutarate + CO2 (R00268, EC 1.1.1.42). Catalysed by isocitrate dehydrogenase: icd. Alternatively: Isocitrate + NADP+ <=> 2-Oxoglutarate + CO2 + NADPH + H+ (R00267, EC 1.1.1.42). Catalysed by isocitrate dehydrogenase: icd.

[Ornithine biosynthesis, glutamate => ornithine (module M00028, complete in this genome)]
Step 1: L-Glutamate => N-Acetyl-L-glutamate. Acetyl-CoA + L-Glutamate <=> CoA + N-Acetyl-L-glutamate (R00259, EC 2.3.1.1). Catalysed by glutamate N-acetyltransferase / amino-acid N-acetyltransferase: argJ (BAXH7_02451).
Step 2: N-Acetyl-L-glutamate => N-Acetyl-L-glutamate 5-phosphate. ATP + N-Acetyl-L-glutamate <=> ADP + N-Acetyl-L-glutamate 5-phosphate (R02649, EC 2.7.2.8). Catalysed by acetylglutamate kinase: argB (BAXH7_02450).
Step 3: N-Acetyl-L-glutamate 5-phosphate => N-Acetyl-L-glutamate 5-semialdehyde. N-Acetyl-L-glutamate 5-semialdehyde + Orthophosphate + NADP+ <=> N-Acetyl-L-glutamate 5-phosphate + NADPH + H+ (R03443, EC 1.2.1.38). Catalysed by N-acetyl-gamma-glutamyl-phosphate reductase: argC (BAXH7_02452).
Step 4: N-Acetyl-L-glutamate 5-semialdehyde => N-Acetylornithine. N-Acetylornithine + 2-Oxoglutarate <=> N-Acetyl-L-glutamate 5-semialdehyde + L-Glutamate (R02283, EC 2.6.1.11). Catalysed by acetylornithine/N-succinyldiaminopimelate aminotransferase: argD (BAXH7_02449).
Step 5: N-Acetylornithine => L-Ornithine. N-Acetylornithine + H2O <=> Acetate + L-Ornithine (R00669, EC 3.5.1.16). Catalysed by acetylornithine deacetylase: yodQ (BAXH7_01475). Alternatively: N-Acetylornithine + L-Glutamate <=> L-Ornithine + N-Acetyl-L-glutamate (R02282, EC 2.3.1.35). Catalysed by glutamate N-acetyltransferase / amino-acid N-acetyltransferase: argJ.

[Leucine biosynthesis, 2-oxoisovalerate => 2-oxoisocaproate (module M00432, complete in this genome)]
Step 1: 3-Methyl-2-oxobutanoic acid + Acetyl-CoA => alpha-Isopropylmalate. alpha-Isopropylmalate + CoA <=> Acetyl-CoA + 3-Methyl-2-oxobutanoic acid + H2O (R01213, EC 2.3.3.13). Catalysed by 2-isopropylmalate synthase: leuA (BAXH7_02843).
Step 2: alpha-Isopropylmalate => (2R,3S)-3-Isopropylmalate. alpha-Isopropylmalate <=> 2-Isopropylmaleate + H2O (R03968, EC 4.2.1.33). Catalysed by 3-isopropylmalate/(R)-2-methylmalate dehydratase large subunit: leuC (BAXH7_02841); 3-isopropylmalate/(R)-2-methylmalate dehydratase small subunit: leuD (BAXH7_02840). Then: (2R,3S)-3-Isopropylmalate <=> 2-Isopropylmaleate + H2O (R04001, EC 4.2.1.33). Catalysed by 3-isopropylmalate/(R)-2-methylmalate dehydratase large subunit: leuC; 3-isopropylmalate/(R)-2-methylmalate dehydratase small subunit: leuD.
Step 3: (2R,3S)-3-Isopropylmalate => 4-Methyl-2-oxopentanoate. (2R,3S)-3-Isopropylmalate + NAD+ <=> (2S)-2-Isopropyl-3-oxosuccinate + NADH + H+ (R04426, EC 1.1.1.85). Catalysed by 3-isopropylmalate dehydrogenase: leuB (BAXH7_02842). Then: 4-Methyl-2-oxopentanoate + CO2 <=> (2S)-2-Isopropyl-3-oxosuccinate (R01652). Non-enzymatic.

[Isoleucine biosynthesis, pyruvate => 2-oxobutanoate (module M00535, partly present)]
Step 1: Pyruvate => (R)-2-Methylmalate. Reaction R07399. No gene is listed for this step.
Step 2: (R)-2-Methylmalate => 2-Methylmaleate. (R)-2-Methylmalate <=> 2-Methylmaleate + H2O (R03896, EC 4.2.1.35). Catalysed by 3-isopropylmalate/(R)-2-methylmalate dehydratase large subunit: leuC; 3-isopropylmalate/(R)-2-methylmalate dehydratase small subunit: leuD.
Step 3: 2-Methylmaleate => D-erythro-3-Methylmalate. 2-Methylmaleate + H2O <=> D-erythro-3-Methylmalate (R03898, EC 4.2.1.35). Catalysed by 3-isopropylmalate/(R)-2-methylmalate dehydratase large subunit: leuC; 3-isopropylmalate/(R)-2-methylmalate dehydratase small subunit: leuD.
Step 4: D-erythro-3-Methylmalate => 2-Oxobutanoate. 2-Oxobutanoate + CO2 + NADH + H+ <=> D-erythro-3-Methylmalate + NAD+ (R00994, EC 1.1.1.85). Catalysed by 3-isopropylmalate dehydrogenase: leuB.

[Further reactions]
L-Aspartate => 4-Phospho-L-aspartate. ATP + L-Aspartate <=> ADP + 4-Phospho-L-aspartate (R00480, EC 2.7.2.4). Catalysed by aspartate kinase: yclM (BAXH7_00364), dapG (BAXH7_01786), lysC (BAXH7_02863).
4-Phospho-L-aspartate => L-Aspartate 4-semialdehyde. L-Aspartate 4-semialdehyde + Orthophosphate + NADP+ <=> 4-Phospho-L-aspartate + NADPH + H+ (R02291, EC 1.2.1.11). Catalysed by aspartate-semialdehyde dehydrogenase: asd (BAXH7_01787).
Links 2-Oxoglutarate + L-Phenylalanine and L-Glutamate + Phenylpyruvate. L-Phenylalanine + 2-Oxoglutarate <=> Phenylpyruvate + L-Glutamate (R00694, EC 2.6.1.1). Catalysed by aspartate aminotransferase: aspB (BAXH7_01210); aspartate aminotransferase: yhdR (BAXH7_00931).
Links 2-Oxoglutarate + L-Tyrosine and L-Glutamate + 3-(4-Hydroxyphenyl)pyruvate. L-Tyrosine + 2-Oxoglutarate <=> 3-(4-Hydroxyphenyl)pyruvate + L-Glutamate (R00734, EC 2.6.1.1). Catalysed by aspartate aminotransferase: aspB; aspartate aminotransferase: yhdR.
2-Oxoglutarate => Succinyl-CoA. 2-Oxoglutarate + CoA + NAD+ <=> Succinyl-CoA + CO2 + NADH + H+ (R08549, EC 1.2.1.105). Catalysed by 2-oxoglutarate dehydrogenase E1 component: sucA (BAXH7_01520); dihydrolipoyl dehydrogenase: acoL (BAXH7_00787), pdhD (BAXH7_02007), lpdV (BAXH7_02515); 2-oxoglutarate dehydrogenase E2 component (dihydrolipoamide succinyltransferase): odhB (BAXH7_01521).
2-Oxoadipate => Glutaryl-CoA. 2-Oxoadipate + CoA + NAD+ <=> Glutaryl-CoA + CO2 + NADH + H+ (R01933, EC 1.2.1.-). Catalysed by dihydrolipoyl dehydrogenase: acoL, pdhD, lpdV; 2-oxoglutarate dehydrogenase E2 component (dihydrolipoamide succinyltransferase): odhB.
2-Oxoadipate <=> L-2-Aminoadipate. L-2-Aminoadipate + 2-Oxoglutarate <=> 2-Oxoadipate + L-Glutamate (R01939, EC 2.6.1.39). Catalysed by 2-aminoadipate transaminase: BAXH7_03548.
Pyruvate => Acetyl-CoA. Pyruvate + CoA + NAD+ <=> Acetyl-CoA + CO2 + NADH + H+ (R00209, EC 1.2.1.104). Catalysed by pyruvate dehydrogenase E1 component subunit alpha: pdhA (BAXH7_02010); pyruvate dehydrogenase E1 component subunit beta: pdhB (BAXH7_02009); dihydrolipoyl dehydrogenase: acoL, pdhD, lpdV; pyruvate dehydrogenase E2 component (dihydrolipoyllysine-residue acetyltransferase): acoC (BAXH7_00786), pdhC (BAXH7_02008).
(S)-2-Acetolactate => (R)-Acetoin. (S)-2-Acetolactate <=> (R)-Acetoin + CO2 (R02948, EC 4.1.1.5). Catalysed by acetolactate decarboxylase: alsD (BAXH7_03729).
3-Methyl-2-oxobutanoic acid => 2-Methylpropanoyl-CoA. 3-Methyl-2-oxobutanoic acid + CoA + NAD+ <=> 2-Methylpropanoyl-CoA + CO2 + NADH + H+ (R01210, EC 1.2.1.25). Catalysed by 2-oxoisovalerate dehydrogenase E1 component subunit alpha: bkdAA (BAXH7_02514); 2-oxoisovalerate dehydrogenase E1 component subunit beta: bkdAB (BAXH7_02513); dihydrolipoyl dehydrogenase: acoL, pdhD, lpdV; 2-oxoisovalerate dehydrogenase E2 component (dihydrolipoyl transacylase): bkdB (BAXH7_02512).
2-Oxobutanoate <=> (S)-2-Aminobutanoate. (S)-2-Aminobutanoate + 2-Oxoglutarate <=> 2-Oxobutanoate + L-Glutamate (R10991, EC 2.6.1.42). Catalysed by branched-chain amino acid aminotransferase: ybgE, ywaA.
(S)-3-Methyl-2-oxopentanoic acid => (S)-2-Methylbutanoyl-CoA. (S)-3-Methyl-2-oxopentanoic acid + CoA + NAD+ <=> (S)-2-Methylbutanoyl-CoA + CO2 + NADH + H+ (R03171, EC 1.2.1.25). Catalysed by 2-oxoisovalerate dehydrogenase E1 component subunit alpha: bkdAA; 2-oxoisovalerate dehydrogenase E1 component subunit beta: bkdAB; dihydrolipoyl dehydrogenase: acoL, pdhD, lpdV; 2-oxoisovalerate dehydrogenase E2 component (dihydrolipoyl transacylase): bkdB.
Oxaloacetate <=> L-Aspartate. L-Aspartate + 2-Oxoglutarate <=> Oxaloacetate + L-Glutamate (R00355, EC 2.6.1.1). Catalysed by aspartate aminotransferase: aspB; aspartate aminotransferase: yhdR.
alpha-Isopropylmalate => (2R,3S)-3-Isopropylmalate. (2R,3S)-3-Isopropylmalate <=> alpha-Isopropylmalate (R10170, EC 4.2.1.33). Catalysed by 3-isopropylmalate/(R)-2-methylmalate dehydratase large subunit: leuC; 3-isopropylmalate/(R)-2-methylmalate dehydratase small subunit: leuD.
(2R,3S)-3-Isopropylmalate => 4-Methyl-2-oxopentanoate. (2R,3S)-3-Isopropylmalate + NAD+ <=> 4-Methyl-2-oxopentanoate + CO2 + NADH + H+ (R10052, EC 1.1.1.85). Catalysed by 3-isopropylmalate dehydrogenase: leuB.
4-Methyl-2-oxopentanoate <=> L-Leucine. L-Leucine + 2-Oxoglutarate <=> 4-Methyl-2-oxopentanoate + L-Glutamate (R01090, EC 2.6.1.42). Catalysed by branched-chain amino acid aminotransferase: ybgE, ywaA.
4-Methyl-2-oxopentanoate => 3-Methylbutanoyl-CoA. 4-Methyl-2-oxopentanoate + CoA + NAD+ <=> 3-Methylbutanoyl-CoA + CO2 + NADH + H+ (R01651, EC 1.2.1.25). Catalysed by 2-oxoisovalerate dehydrogenase E1 component subunit alpha: bkdAA; 2-oxoisovalerate dehydrogenase E1 component subunit beta: bkdAB; dihydrolipoyl dehydrogenase: acoL, pdhD, lpdV; 2-oxoisovalerate dehydrogenase E2 component (dihydrolipoyl transacylase): bkdB.
L-Alanine <=> Pyruvate. L-Alanine + Glyoxylate <=> Pyruvate + Glycine (R00369, EC 2.6.1.-). Catalysed by 2-aminoadipate transaminase: BAXH7_03548.
2-(2'-Methylthio)ethylmalic acid <=> 3-(2'-Methylthio)ethylmalic acid (R08620, EC 4.2.1.170). Catalysed by 3-isopropylmalate/(R)-2-methylmalate dehydratase large subunit: leuC.
Links 2-Oxo-5-methylthiopentanoic acid and Homomethionine. 2-Oxo-5-methylthiopentanoic acid + L-Amino acid <=> Homomethionine + 2-Oxo acid (R08622, EC 2.6.1.-). Catalysed by branched-chain amino acid aminotransferase: ybgE, ywaA.
2-(3'-Methylthio)propylmalic acid <=> 3-(3'-Methylthio)propylmalic acid (R08624, EC 4.2.1.170). Catalysed by 3-isopropylmalate/(R)-2-methylmalate dehydratase large subunit: leuC.
Links 2-Oxo-6-methylthiohexanoic acid and Dihomomethionine. 2-Oxo-6-methylthiohexanoic acid + L-Amino acid <=> Dihomomethionine + 2-Oxo acid (R08626, EC 2.6.1.-). Catalysed by branched-chain amino acid aminotransferase: ybgE, ywaA.
2-(4'-Methylthio)butylmalic acid <=> 3-(4'-Methylthio)butylmalic acid (R08628, EC 4.2.1.170). Catalysed by 3-isopropylmalate/(R)-2-methylmalate dehydratase large subunit: leuC.
2-(5'-Methylthio)pentylmalic acid <=> 3-(5'-Methylthio)pentylmalic acid (R08634, EC 4.2.1.170). Catalysed by 3-isopropylmalate/(R)-2-methylmalate dehydratase large subunit: leuC.
2-(6'-Methylthio)hexylmalic acid <=> 3-(6'-Methylthio)hexylmalic acid (R08641, EC 4.2.1.170). Catalysed by 3-isopropylmalate/(R)-2-methylmalate dehydratase large subunit: leuC.
2-(7'-Methylthio)heptylmalic acid <=> 3-(7'-Methylthio)heptylmalic acid (R08645, EC 4.2.1.170). Catalysed by 3-isopropylmalate/(R)-2-methylmalate dehydratase large subunit: leuC.

[Modules complete in this genome]
Valine/isoleucine biosynthesis, pyruvate => valine / 2-oxobutanoate => isoleucine (M00019)
Ornithine biosynthesis, glutamate => ornithine (M00028)
Citrate cycle, first carbon oxidation, oxaloacetate => 2-oxoglutarate (M00010)
Citrate cycle, second carbon oxidation, 2-oxoglutarate => oxaloacetate (M00011)
Leucine biosynthesis, 2-oxoisovalerate => 2-oxoisocaproate (M00432)
Pyruvate oxidation, pyruvate => acetyl-CoA (M00307)
